Bile acid metabolism in Escherichia coli H730
Subsystem of AGORA2 Escherichia coli H730, a genome-scale metabolic model of Escherichia coli H730, version 2.01. It holds 6 reactions and 2 genes.

reaction | equation | compartment | EC | gene rule | PMID
7AHSDH: 7-alpha-hydroxysteroid dehydrogenase | Cholate + Nicotinamide adenine dinucleotide <=> 3alpha,12alpha-Dihydroxy-7-oxo-5beta-cholanate + proton + Nicotinamide adenine dinucleotide - reduced | cytosol | - | - | -
7AHSDHepp: 7-alpha hydroxysteroid dehydrogenase, NAD+ dependent, cholate specific, periplasmatic | Cholate [periplasm] + Nicotinamide adenine dinucleotide [cytosol] <=> 3alpha,12alpha-Dihydroxy-7-oxo-5beta-cholanate [periplasm] + proton [cytosol] + Nicotinamide adenine dinucleotide - reduced [cytosol] | several | - | - | -
CDCA7aHSDHepp: 7-alpha hydroxysteroid dehydrogenase, NAD+ dependent, chenodeoxycholate specific, periplasmatic | chenodeoxycholate [periplasm] + Nicotinamide adenine dinucleotide [cytosol] <=> 7-Dehydrochenodeoxycholate [periplasm] + proton [cytosol] + Nicotinamide adenine dinucleotide - reduced [cytosol] | several | - | - | -
GDCABSHepp: Glycodeoxycholate hydrolysis by bile salt hydrolase (EC 3.5.1.24), periplasmatic | Glycodeoxycholic Acid + Water => deoxycholic acid + Glycine + proton | periplasm | - | - | -
HC01459OR: rxn03289 | 3alpha,7alpha,12alpha,24-Tetrahydroxy-5beta-cholestanoyl-CoA + Nicotinamide adenine dinucleotide <=> 3alpha,7alpha,12alpha-trihydroxy-24-oxo-5beta-cholestan-26-oyl-CoA(4-) + proton + Nicotinamide adenine dinucleotide - reduced | cytosol | - | ESSG_RS10135 or ESSG_RS05715 | -
TDCABSHepp: Taurodeoxycholate hydrolysis by bile salt hydrolase (EC 3.5.1.24), periplasmatic | Water + Taurodeoxycholic acid => deoxycholic acid + Taurine | periplasm | - | - | -